2702.462 (emmamglass/bacterialvaginosis_interactions): Citrate cycle (TCA cycle)
Organism: Gardnerella vaginalis
3 reactions and 4 genes.
The model file names no subsystems; reactions are grouped by the subsystem or pathway that their identifiers have in BiGG, VMH, KEGG or MetaCyc, so a group may be only a fragment of its pathway.
The model names genes by KEGG entries, such as gva:HMPREF0424_0867. These are probably homologs, not this organism's own genes.

1. Complex_II (rxn30643_c), EC 1.3.5.1
   Succinate + Q <=> Fumarate + QH2  (cytosol)
   Genes: gva:HMPREF0424_0867 or gva:HMPREF0424_0636

2. Fumarate Hydratase (rxn33856_c), EC 4.2.1.2
   L-Malate <=> H2O + Fumarate  (cytosol)
   Genes: ccv:CCV52592_0433

3. Malate Dehydrogenase (Nad) (rxn34245_c), EC 1.1.1.299, 1.1.1.37
   NAD + L-Malate <=> NADH + Oxaloacetate + H+  (cytosol)
   Genes: gva:HMPREF0424_0584